Acylglycerides metabolism in Homo sapiens
Subsystem of blankName (kaist-sbml/BtaSBML2964), a genome-scale metabolic model of Homo sapiens. It holds 21 reactions and 39 genes.

reaction | equation | compartment | EC | gene rule | PMID
MAR00001 | chylomicron => chylomicron remnant + 77243 TAG-chylomicron pool | extracellular | 3.1.1.34, 3.1.1.23 | MGLL or ABHD12 or SDC1 or HSPG2 or ABHD6 or LPL or GPIHBP1 | 3942763, 1279089, 5057882, 8728311, 16200213
MAR00002: triacylglycerol acylhydrolase | H2O + TAG-chylomicron pool => 1,2-diacylglycerol-chylomicron pool + fatty acid-chylomicron pool | extracellular | 3.1.1.34 | LPL or CEL or LIPC or PNPLA2 or PNLIPRP2 | -
MAR00003: 1,2-diacyl-sn-glycerol acylhydrolase | 1,2-diacylglycerol-chylomicron pool + H2O => 1-acylglycerol-chylomicron pool + fatty acid-chylomicron pool | extracellular | 3.1.1.3 | PNPLA4 or LIPE or PNPLA3 [LOC100297709] or LIPG or AADAC or DAGLA or DAGLB or LIPC or CEL or PNLIP or PNPLA2 or LIPF or PNLIPRP1 or PNLIPRP3 or PNLIPRP2 | 11040182, 1379598, 11812220, 15224187
MAR00005: 1-acylglycerol acylhydrolase | 1-acylglycerol-chylomicron pool + H2O => glycerol + fatty acid-chylomicron pool | cytosol | 3.1.1.23 | MGLL or ABHD12 or ABHD6 or ABHD16A | 2318975, 15272052, 8526865, 889853, 9341166
MAR00449: sn-Glycerol-3-phosphate:(acceptor) 2-oxidoreductase | FAD + sn-glycerol-3-phosphate => DHAP + FADH2 | mitochondria | 1.1.5.3 | GPD2 | 7821823, 8687421, 8163052
MAR00668: 1,2-diacyl-sn-glycerol acylhydrolase | 1,2-diacylglycerol-LD-PI pool + H2O => 1-acylglycerol-LD-PI pool + H+ + fatty acid pool | cytosol | 3.1.1.3 | PNPLA4 or LIPE or PNPLA3 [LOC100297709] or LIPG or AADAC or DAGLA or DAGLB or LIPC or CEL or PNLIP or PNPLA2 or LIPF or PNLIPRP1 or PNLIPRP3 or PNLIPRP2 | 11812220, 15224187
MAR00683: 1-acylglycerol acylhydrolase | 1-acylglycerol-LD-PI pool + H2O => glycerol + H+ + fatty acid pool | cytosol | 3.1.1.23 | MGLL or ABHD12 or ABHD6 or ABHD16A | 15272052, 8526865, 889853, 9341166
MAR00669: 1,2-diacyl-sn-glycerol acylhydrolase | 1,2-diacylglycerol-LD-PC pool + H2O => 1-acylglycerol-LD-PC pool + H+ + fatty acid pool | cytosol | 3.1.1.3 | PNPLA4 or LIPE or PNPLA3 [LOC100297709] or LIPG or AADAC or DAGLA or DAGLB or LIPC or CEL or PNLIP or PNPLA2 or LIPF or PNLIPRP1 or PNLIPRP3 or PNLIPRP2 | 11812220, 15224187
MAR00680: 1-acylglycerol acylhydrolase | 1-acylglycerol-LD-PC pool + H2O => glycerol + H+ + fatty acid pool | cytosol | 3.1.1.23 | MGLL or ABHD12 or ABHD6 or ABHD16A | 15272052, 8526865, 889853, 9341166
MAR00670: 1,2-diacyl-sn-glycerol acylhydrolase | 1,2-diacylglycerol-LD-PE pool + H2O => 1-acylglycerol-LD-PE pool + H+ + fatty acid pool | cytosol | 3.1.1.3 | PNPLA4 or LIPE or PNPLA3 [LOC100297709] or LIPG or AADAC or DAGLA or DAGLB or LIPC or CEL or PNLIP or PNPLA2 or LIPF or PNLIPRP1 or PNLIPRP3 or PNLIPRP2 | 11812220, 15224187
MAR00681: 1-acylglycerol acylhydrolase | 1-acylglycerol-LD-PE pool + H2O => glycerol + H+ + fatty acid pool | cytosol | 3.1.1.23 | MGLL or ABHD12 or ABHD6 or ABHD16A | 15272052, 8526865, 889853, 9341166
MAR00671: 1,2-diacyl-sn-glycerol acylhydrolase | 1,2-diacylglycerol-LD-PS pool + H2O => 1-acylglycerol-LD-PS pool + H+ + fatty acid pool | cytosol | 3.1.1.3 | PNPLA4 or LIPE or PNPLA3 [LOC100297709] or LIPG or AADAC or DAGLA or DAGLB or LIPC or CEL or PNLIP or PNPLA2 or LIPF or PNLIPRP1 or PNLIPRP3 or PNLIPRP2 | 11812220, 15224187
MAR00682: 1-acylglycerol acylhydrolase | 1-acylglycerol-LD-PS pool + H2O => glycerol + H+ + fatty acid pool | cytosol | 3.1.1.23 | MGLL or ABHD12 or ABHD6 or ABHD16A | 15272052, 8526865, 889853, 9341166
MAR00672: 1,2-diacyl-sn-glycerol acylhydrolase | 1,2-diacylglycerol-LD-SM pool + H2O => 1-acylglycerol-LD-SM pool + H+ + fatty acid pool | cytosol | 3.1.1.3 | PNPLA4 or LIPE or PNPLA3 [LOC100297709] or LIPG or AADAC or DAGLA or DAGLB or LIPC or CEL or PNLIP or PNPLA2 or LIPF or PNLIPRP1 or PNLIPRP3 or PNLIPRP2 | 11812220, 15224187
MAR00684: 1-acylglycerol acylhydrolase | 1-acylglycerol-LD-SM pool + H2O => glycerol + H+ + fatty acid pool | cytosol | 3.1.1.23 | MGLL or ABHD12 or ABHD6 or ABHD16A | 15272052, 8526865, 889853, 9341166
MAR07588: Acyl-CoA:glycerone-phosphate O-acyltransferase | DHAP + acyl-CoA pool => acylglycerone-phosphate + CoA | cytosol | 2.3.1.42 | GNPAT | -
MAR00604: ATP:1,2-diacylglycerol 3-phosphotransferase | 1,2-diacylglycerol-LD-TAG pool + ATP => ADP + H+ + phosphatidate-LD-TAG pool | cytosol | 2.7.1.107 | DGKG or DGKA or DGKD or DGKH or DGKB or DGKQ or DGKZ or DGKE or DGKI | -
MAR00605: acyl-CoA:1,2-diacyl-sn-glycerol O-acyltransferase | 1,2-diacylglycerol-LD-TAG pool + acyl-CoA pool => CoA + TAG-LD pool | cytosol | 2.3.1.20, 2.3.1.22 | DGAT2 or MOGAT3 [LOC618076] or MOGAT1 or MOGAT2 [LOC785379] or DGAT1 | 9789033
MAR00665: triacylglycerol acylhydrolase | H2O + TAG-LD pool => 1,2-diacylglycerol-LD-TAG pool + H+ + fatty acid pool | cytosol | 3.1.1.3 | PNPLA4 or LIPE or PNPLA3 [LOC100297709] or LIPG or AADAC or DAGLA or DAGLB or LIPC or CEL or PNLIP or PNPLA2 or LIPF or PNLIPRP1 or PNLIPRP3 or PNLIPRP2 | 11812220, 15224187
MAR00667: 1,2-diacyl-sn-glycerol acylhydrolase | 1,2-diacylglycerol-LD-TAG pool + H2O => 1-acylglycerol-LD-TG1 pool + H+ + fatty acid pool | cytosol | 3.1.1.3 | PNPLA4 or LIPE or PNPLA3 [LOC100297709] or LIPG or AADAC or DAGLA or DAGLB or LIPC or CEL or PNLIP or PNPLA2 or LIPF or PNLIPRP1 or PNLIPRP3 or PNLIPRP2 | 11812220, 15224187
MAR00679: 1-acylglycerol acylhydrolase | 1-acylglycerol-LD-TG1 pool + H2O => glycerol + H+ + fatty acid pool | cytosol | 3.1.1.23 | MGLL or ABHD12 or ABHD6 or ABHD16A | 15272052, 8526865, 889853, 9341166

Genes: MGLL, ABHD12, SDC1, HSPG2, ABHD6, LPL, GPIHBP1, CEL, LIPC, PNPLA2, PNLIPRP2, PNPLA4, LIPE, PNPLA3, LIPG, AADAC, DAGLA, DAGLB, PNLIP, LIPF, PNLIPRP1, PNLIPRP3, ABHD16A, GPD2, DGKG, DGKA, DGKD, DGKH, DGKB, DGKQ, DGKZ, DGKE, DGKI, DGAT2, MOGAT3, MOGAT1, MOGAT2, DGAT1, GNPAT